bin_126 (David-Lee86/min-com-choc): indole-3-acetate biosynthesis VI (bacteria)
Organism: an organism or community that the file does not name
3 reactions and 8 genes.

reaction | equation | compartment | EC | gene rule | PMID
L-Tryptophan:2-oxoglutarate aminotransferase | L-tryptophan + 2-oxoglutarate <=> (indol-3-yl)pyruvate + L-glutamate | cytosol | - | (bin_126_contig1_30856_31278_+) or (bin_126_contig1_30077_30859_+) or (bin_126_contig1_113604_114962_+) or (bin_126_contig1_114966_115649_+) or (bin_126_contig1_115598_116170_+) | -
Indol-3-yl-pyruvate carboxy-lyase | H+ + (indol-3-yl)pyruvate => CO2 + (indol-3-yl)acetaldehyde | cytosol | - | (bin_126_contig5_167738_168616_-) or (bin_126_contig9_4219_4449_+) or (bin_126_contig5_166941_167705_-) | -
indole-3-acetaldehyde:oxygen oxidoreductase | (indol-3-yl)acetaldehyde + dioxygen + H2O => H+ + (indol-3-yl)acetate + hydrogen peroxide | cytosol | - | - | -

Genes: bin_126_contig1_30856_31278_+, bin_126_contig1_30077_30859_+, bin_126_contig1_113604_114962_+, bin_126_contig1_114966_115649_+, bin_126_contig1_115598_116170_+, bin_126_contig5_167738_168616_-, bin_126_contig9_4219_4449_+, bin_126_contig5_166941_167705_-